A KEGG organism pathway
Organism: Mycobacterium tuberculosis F11 (Prokaryotes > Bacteria > Actinomycetota > Mycobacterium)
Genes are placed on KEGG's reference pathway by orthology. The organism may not use every step.

[Reaction sequence 1]
(1) Propanoyl-CoA => (S)-Methylmalonyl-CoA. ATP + Propanoyl-CoA + HCO3- <=> ADP + Orthophosphate + (S)-Methylmalonyl-CoA (R01859, EC 6.4.1.3). Catalysed by acetyl-CoA/propionyl-CoA/long-chain acyl-CoA carboxylase, biotin carboxylase, biotin carboxyl carrier protein: TBFG_13314; acetyl-CoA/propionyl-CoA carboxylase carboxyl transferase subunit: TBFG_12276; propionyl-CoA/long-chain acyl-CoA carboxylase carboxyl transferase subunit: TBFG_13309; acyl-CoA carboxylase epsilon subunit: TBFG_13310.
(2) (S)-Methylmalonyl-CoA <=> (R)-Methylmalonyl-CoA. (R)-Methylmalonyl-CoA <=> (S)-Methylmalonyl-CoA (R02765, EC 5.1.99.1). Catalysed by methylmalonyl-CoA/ethylmalonyl-CoA epimerase: TBFG_11354.
(3) (R)-Methylmalonyl-CoA <=> Succinyl-CoA (R00833, EC 5.4.99.2). Catalysed by methylmalonyl-CoA mutase: TBFG_11522, TBFG_11523.

[Further reactions]
- Propenoyl-CoA <=> 3-Hydroxypropionyl-CoA. 3-Hydroxypropionyl-CoA <=> Propenoyl-CoA + H2O (R03045, EC 4.2.1.17). Catalysed by enoyl-CoA hydratase: TBFG_11088, TBFG_11500, TBFG_12507, TBFG_13055; 3-hydroxyacyl-CoA dehydrogenase / enoyl-CoA hydratase / 3-hydroxybutyryl-CoA epimerase: TBFG_10877.
- 3-Oxopropanoate => Acetyl-CoA. 3-Oxopropanoate + CoA + NAD+ <=> Acetyl-CoA + CO2 + NADH + H+ (R00705, EC 1.2.1.18, 1.2.1.27). Catalysed by malonate-semialdehyde dehydrogenase (acetylating) / methylmalonate-semialdehyde dehydrogenase: TBFG_10767.
- 3-Oxopropanoate => Acetyl-CoA. 3-Oxopropanoate + CoA + NADP+ <=> Acetyl-CoA + CO2 + NADPH + H+ (R00706, EC 1.2.1.18). Catalysed by malonate-semialdehyde dehydrogenase (acetylating) / methylmalonate-semialdehyde dehydrogenase: TBFG_10767.
- Oxaloacetate + Propanoyl-CoA <=> 2-Methylcitrate. 2-Methylcitrate + CoA <=> Propanoyl-CoA + Oxaloacetate + H2O (R00931, EC 2.3.3.5). Catalysed by 2-methylcitrate synthase: TBFG_11154.
- 2-Methylcitrate => (Z)-But-2-ene-1,2,3-tricarboxylate. 2-Methylcitrate <=> (Z)-But-2-ene-1,2,3-tricarboxylate + H2O (R04424, EC 4.2.1.79). Catalysed by 2-methylcitrate dehydratase: TBFG_11153.
- (Z)-But-2-ene-1,2,3-tricarboxylate <=> (2S,3R)-3-Hydroxybutane-1,2,3-tricarboxylate. (2S,3R)-3-Hydroxybutane-1,2,3-tricarboxylate <=> (Z)-But-2-ene-1,2,3-tricarboxylate + H2O (R04425, EC 4.2.1.99). Catalysed by aconitate hydratase A / 2-methylisocitrate dehydratase: TBFG_11504.
- (2S,3R)-3-Hydroxybutane-1,2,3-tricarboxylate <=> Succinate. (2S,3R)-3-Hydroxybutane-1,2,3-tricarboxylate <=> Pyruvate + Succinate (R00409, EC 4.1.3.30). Catalysed by isocitrate/methylisocitrate lyase: TBFG_10474, TBFG_11944, TBFG_11945.
- Propanoyl-CoA <=> Propionyladenylate. Propionyladenylate + CoA <=> AMP + Propanoyl-CoA (R00926, EC 6.2.1.1). Catalysed by acetyl-CoA synthetase: TBFG_13698.
- Propionyladenylate <=> Propanoate. ATP + Propanoate <=> Diphosphate + Propionyladenylate (R01354, EC 6.2.1.1). Catalysed by acetyl-CoA synthetase: TBFG_13698.
- Propanoyl phosphate <=> Propanoyl-CoA. Propanoyl-CoA + Orthophosphate <=> Propanoyl phosphate + CoA (R00921, EC 2.3.1.8). Catalysed by phosphate acetyltransferase: TBFG_10413.
- Thiamin diphosphate + 2-Oxobutanoate => 2-(alpha-Hydroxypropyl)thiamine diphosphate. 2-Oxobutanoate + Thiamin diphosphate <=> 2-(alpha-Hydroxypropyl)thiamine diphosphate + CO2 (R10996, EC 1.2.4.4). Catalysed by 2-oxoisovalerate dehydrogenase E1 component subunit alpha: TBFG_12519; 2-oxoisovalerate dehydrogenase E1 component subunit beta: TBFG_12518.
- 2-(alpha-Hydroxypropyl)thiamine diphosphate + Enzyme N6-(lipoyl)lysine <=> Enzyme N6-(S-propyldihydrolipoyl)lysine + Thiamin diphosphate (R10997, EC 1.2.4.4). Catalysed by 2-oxoisovalerate dehydrogenase E1 component subunit alpha: TBFG_12519; 2-oxoisovalerate dehydrogenase E1 component subunit beta: TBFG_12518.
- Enzyme N6-(S-propyldihydrolipoyl)lysine => Enzyme N6-(dihydrolipoyl)lysine + Propanoyl-CoA. Propanoyl-CoA + Enzyme N6-(dihydrolipoyl)lysine <=> CoA + Enzyme N6-(S-propyldihydrolipoyl)lysine (R10998, EC 2.3.1.168). Catalysed by 2-oxoisovalerate dehydrogenase E2 component (dihydrolipoyl transacylase): TBFG_12517.
- Enzyme N6-(dihydrolipoyl)lysine => Enzyme N6-(lipoyl)lysine. Enzyme N6-(dihydrolipoyl)lysine + NAD+ <=> Enzyme N6-(lipoyl)lysine + NADH + H+ (R07618, EC 1.8.1.4). Catalysed by dihydrolipoyl dehydrogenase: TBFG_10469.
- Propanoate <=> Propanoyl phosphate. ATP + Propanoate <=> ADP + Propanoyl phosphate (R01353, EC 2.7.2.1). Catalysed by acetate kinase: TBFG_10414.
- beta-Alanine <=> 3-Oxopropanoate. beta-Alanine + 2-Oxoglutarate <=> 3-Oxopropanoate + L-Glutamate (R00908, EC 2.6.1.19). Catalysed by 4-aminobutyrate aminotransferase / (S)-3-amino-2-methylpropionate transaminase / 5-aminovalerate transaminase: TBFG_12609.
- Acetyl-CoA => Malonyl-CoA. ATP + Acetyl-CoA + HCO3- <=> ADP + Orthophosphate + Malonyl-CoA (R00742, EC 6.4.1.2). Catalysed by acetyl-CoA carboxylase biotin carboxyl carrier protein: TBFG_13247; acetyl-CoA/propionyl-CoA/long-chain acyl-CoA carboxylase, biotin carboxylase, biotin carboxyl carrier protein: TBFG_13314; acetyl-CoA/propionyl-CoA carboxylase carboxyl transferase subunit: TBFG_12276.
- (S)-Methylmalonate semialdehyde => Propanoyl-CoA. (S)-Methylmalonate semialdehyde + CoA + NAD+ <=> Propanoyl-CoA + CO2 + NADH + H+ (R00935, EC 1.2.1.27). Catalysed by malonate-semialdehyde dehydrogenase (acetylating) / methylmalonate-semialdehyde dehydrogenase: TBFG_10767.
- Succinate <=> Succinyl-CoA. ATP + Succinate + CoA <=> ADP + Orthophosphate + Succinyl-CoA (R00405, EC 6.2.1.5). Catalysed by succinyl-CoA synthetase alpha subunit: TBFG_10970; succinyl-CoA synthetase beta subunit: TBFG_10969.

Name of this pathway: Propanoate metabolism - Mycobacterium tuberculosis F11
KEGG pathway mtf00640
Class: Metabolism > Carbohydrate metabolism

[Modules complete in this genome]
- Propanoyl-CoA metabolism, propanoyl-CoA => succinyl-CoA (M00741)
- Methylcitrate cycle (M00982)
